N-Glycan Degradation in Escherichia coli 042
Subsystem of Escherichia coli 042 (maitevs/proyecto_redes), a genome-scale metabolic model of Escherichia coli 042. It holds 8 reactions and 7 genes.
The model file names no subsystems; reactions are grouped by the subsystem or pathway that their identifiers have in BiGG, VMH, KEGG or MetaCyc, so a group may be only a fragment of its pathway.

1. CMP-N-acetylneuraminate:alpha-N-acetylneuraminyl-2,3-beta-D-galactoside alpha-2,8-N-acetylneuraminyltransferase (ANANBGANANT)
   CMP-N-acetyl-beta-neuraminate(2-) + Alpha-N-acetylneuraminosyl-(2->3)-beta-D-galactosyl-(1->4)-beta-D-glucosylceramide(1-) <=> CMP + GD3 + H+  (cytosol)
   Genes: EC042_RS02400

2. CMP-N-acetylneuraminate:alpha-N-acetylneuraminyl-2,3-beta-D-galactoside alpha-2,8-N-acetylneuraminyltransferase (ANANGAANT)
   Alpha-N-acetylneuraminyl-2,3-beta-D-galactosyl-R + CMP-N-acetyl-beta-neuraminate(2-) <=> Alpha-N-acetylneuraminyl-2,8-alpha-N-acetylneuraminyl-2,3-beta-D- galactosyl-R + CMP + H+  (cytosol)
   Genes: EC042_RS02400

3. Beta-L-galactose-1-phosphate phosphohydrolase (BGALPPH)
   D-galactopyranose 1-phosphate + H2O <=> L-Galactose + phosphate  (cytosol)
   Genes: WP_001309561.1

4. UDP-alpha-D-galactose:D-galactosyl-(1->4)-beta-D-glucosyl-R 3-beta-galactosyltransferase (GALGGT)
   D-Galactosyl-1,4-beta-D-glucosyl-R + UDP-D-galactose(2-) <=> D-Galactosyl-1,3-beta-D-galactosyl-1,4-beta-D-glucosyl-R + H+ + UDP  (cytosol)
   Genes: WP_000139685.1 or EC042_RS00955

5. Dolichyl-beta-D-mannosyl-phosphate dolichylphosphohydrolase (DCLMPDOH)
   Dolichyl phosphate-D-mannose, human liver homolog + 10 H2O <=> Dolichyl phosphate(2-) + 10 H+ + 10 D-Mannose  (cytosol)
   Genes: WP_001306594.1

6. D-Galactosyl-N-acetyl-D-galactosaminyl-(N-acetylneuraminyl)-D- galactosyl-D-glucosylceramide galactohydrolase (GAGDGGCGH)
   Ganglioside GM1 + H2O <=> N-Acetyl-D-galactosaminyl-1,4-beta-N-acetylneuraminyl-2,3-alpha-D- galactosyl-1,4-beta-D-glucosylceramide + D-Galactose  (cytosol)
   Genes: EC042_RS02010

7. Acylneuraminyl hydrolase (ANH)
   N-acetylneuraminate + GT1b <=> GQ1 + H2O  (cytosol)
   Genes: WP_000871518.1

8. Acylneuraminyl hydrolase (ANMNLH)
   N-acetylneuraminate + D-galactosyl-N-acylsphingosine + H+ <=> N-Acetylneuraminyl-Galactosylceramide + H2O  (cytosol)
   Genes: WP_000871518.1